# Biosynthesis of secondary metabolites - Lemur catta (Ring-tailed lemur) (part 3 of 3)
KEGG pathway lcat01110
Organism: Lemur catta (Ring-tailed lemur) (Eukaryotes > Animals > Mammals > Primates)
The steps and any description are KEGG's general ones. This genome's genes are matched to them by orthology.

[Further reactions]
- N6-(L-1,3-Dicarboxypropyl)-L-lysine <=> L-Lysine. N6-(L-1,3-Dicarboxypropyl)-L-lysine + NADP+ + H2O <=> L-Lysine + 2-Oxoglutarate + NADPH + H+ (R00716, EC 1.5.1.8). Catalysed by alpha-aminoadipic semialdehyde synthase: AASS.
- L-2-Aminoadipate <=> L-2-Aminoadipate 6-semialdehyde. L-2-Aminoadipate 6-semialdehyde + NAD+ + H2O <=> L-2-Aminoadipate + NADH + H+ (R03102, EC 1.2.1.31). Catalysed by aldehyde dehydrogenase family 7 member A1: ALDH7A1.
- L-2-Aminoadipate <=> L-2-Aminoadipate 6-semialdehyde. L-2-Aminoadipate 6-semialdehyde + NADP+ + H2O <=> L-2-Aminoadipate + NADPH + H+ (R03103, EC 1.2.1.31). Catalysed by aldehyde dehydrogenase family 7 member A1: ALDH7A1.
- Cephalosporin C <=> (7R)-7-(5-Carboxy-5-oxopentanoyl)aminocephalosporinate. Cephalosporin C + H2O + Oxygen <=> (7R)-7-(5-Carboxy-5-oxopentanoyl)aminocephalosporinate + Ammonia + Hydrogen peroxide (R07400, EC 1.4.3.3). Catalysed by D-amino-acid oxidase: DAO (123625902).
- S-Adenosyl-L-methionine <=> S-Adenosylmethioninamine. S-Adenosyl-L-methionine + H+ <=> S-Adenosylmethioninamine + CO2 (R00178, EC 4.1.1.50). Catalysed by S-adenosylmethionine decarboxylase: AMD1 (123633163), 123641682.
- L-Arginine <=> Urea + L-Ornithine. L-Arginine + H2O <=> L-Ornithine + Urea (R00551, EC 3.5.3.1). Catalysed by arginase: ARG1 (123633263), ARG2 (123647643).
- L-Arginine <=> L-Citrulline. 2 L-Arginine + 4 Oxygen + 3 NADPH + 3 H+ <=> 2 Nitric oxide + 2 L-Citrulline + 3 NADP+ + 4 H2O (R00557, EC 1.14.13.39). Catalysed by nitric-oxide synthase, brain: NOS1 (123626251); nitric-oxide synthase, inducible: NOS2 (123620296); nitric-oxide synthase, endothelial: NOS3 (123647518).
- L-Arginine <=> Agmatine. L-Arginine <=> Agmatine + CO2 (R00566, EC 4.1.1.19). Catalysed by arginine decarboxylase: AZIN2 (123635811).
- Propanoyl-CoA <=> (S)-Methylmalonyl-CoA. ATP + Propanoyl-CoA + HCO3- <=> ADP + Orthophosphate + (S)-Methylmalonyl-CoA (R01859, EC 6.4.1.3). Catalysed by propionyl-CoA carboxylase alpha subunit: PCCA (123649320); propionyl-CoA carboxylase beta subunit: PCCB (123629401).
- Isocitrate <=> 2-Oxoglutarate. Isocitrate + NAD+ <=> 2-Oxoglutarate + CO2 + NADH + H+ (R00709, EC 1.1.1.41). Catalysed by isocitrate dehydrogenase (NAD+): IDH3B (123622522), IDH3G (123628462), IDH3A (123632001).
- Isocitrate <=> Oxalosuccinate. Isocitrate + NADP+ <=> Oxalosuccinate + NADPH + H+ (R01899, EC 1.1.1.42). Catalysed by isocitrate dehydrogenase: IDH1 (123644061), IDH2 (123645128).
- Oxalosuccinate <=> 2-Oxoglutarate. Oxalosuccinate <=> 2-Oxoglutarate + CO2 (R00268, EC 1.1.1.42). Catalysed by isocitrate dehydrogenase: IDH1, IDH2.
- (S)-Malate <=> Fumarate. (S)-Malate <=> Fumarate + H2O (R01082, EC 4.2.1.2). Catalysed by fumarate hydratase, class II: FH (123627578).
- D-Glucose 1-phosphate <=> alpha-D-Glucose 6-phosphate (R00959, EC 5.4.2.2). Catalysed by phosphoglucomutase: PGM1 (123635567); phosphoglucomutase / phosphopentomutase: PGM2 (123637360).
- alpha-D-Glucose 6-phosphate <=> beta-D-Glucose 6-phosphate (R02739, EC 5.3.1.9). Catalysed by glucose-6-phosphate isomerase: GPI (123624514).
- beta-D-Glucose 6-phosphate <=> D-Glucono-1,5-lactone 6-phosphate. beta-D-Glucose 6-phosphate + NADP+ <=> D-Glucono-1,5-lactone 6-phosphate + NADPH + H+ (R02736, EC 1.1.1.363, 1.1.1.49). Catalysed by glucose-6-phosphate 1-dehydrogenase: G6PD (123628500); hexose-6-phosphate dehydrogenase: H6PD (123634513).
- D-Glucono-1,5-lactone 6-phosphate <=> 6-Phospho-D-gluconate. D-Glucono-1,5-lactone 6-phosphate + H2O <=> 6-Phospho-D-gluconate (R02035, EC 3.1.1.31). Catalysed by 6-phosphogluconolactonase: PGLS (123639429); hexose-6-phosphate dehydrogenase: H6PD.
- 6-Phospho-D-gluconate <=> D-Ribulose 5-phosphate. 6-Phospho-D-gluconate + NADP+ <=> D-Ribulose 5-phosphate + CO2 + NADPH + H+ (R01528, EC 1.1.1.44). Catalysed by 6-phosphogluconate dehydrogenase: PGD (123634491).
- 6-Phospho-D-gluconate <=> D-Ribulose 5-phosphate. 6-Phospho-D-gluconate + NAD+ <=> D-Ribulose 5-phosphate + CO2 + NADH + H+ (R10221, EC 1.1.1.343). Catalysed by 6-phosphogluconate dehydrogenase: PGD.
- beta-D-Glucose 6-phosphate <=> D-Glucono-1,5-lactone 6-phosphate. beta-D-Glucose 6-phosphate + NAD+ <=> D-Glucono-1,5-lactone 6-phosphate + NADH + H+ (R10907, EC 1.1.1.363). Catalysed by glucose-6-phosphate 1-dehydrogenase: G6PD.
- alpha-D-Glucose 6-phosphate <=> beta-D-Fructose 6-phosphate (R02740, EC 5.3.1.9). Catalysed by glucose-6-phosphate isomerase: GPI.
- alpha-D-Glucose 6-phosphate <=> D-Fructose 6-phosphate (R13199, EC 5.3.1.9). Catalysed by glucose-6-phosphate isomerase: GPI.
- D-Glucose 1-phosphate <=> D-Glucose 6-phosphate (R08639, EC 5.4.2.2). Catalysed by phosphoglucomutase: PGM1.
- D-Glucose 6-phosphate <=> D-Glucose. ATP + D-Glucose <=> ADP + D-Glucose 6-phosphate (R00299, EC 2.7.1.1, 2.7.1.2). Catalysed by hexokinase: HK3 (123623473), HK2 (123637096), HKDC1 (123650431), HK1 (123650433); glucokinase: GCK (123647605).
- D-Glucono-1,5-lactone <=> D-Gluconic acid. D-Glucono-1,5-lactone + H2O <=> D-Gluconic acid (R01519, EC 3.1.1.17). Catalysed by gluconolactonase: RGN (123628650), 123634911.
- D-Gluconic acid <=> 6-Phospho-D-gluconate. ATP + D-Gluconic acid <=> ADP + 6-Phospho-D-gluconate (R01737, EC 2.7.1.12). Catalysed by gluconokinase: IDNK (123645764).
- D-Glucose 6-phosphate <=> D-Glucose. D-Glucose 6-phosphate + H2O <=> D-Glucose + Orthophosphate (R00303, EC 3.1.3.9). Catalysed by glucose-6-phosphatase: G6PC1 (123620984), G6PC3 (123621018), G6PC2 (123643602).
- D-Glucose 6-phosphate <=> D-Fructose 6-phosphate (R00771, EC 5.3.1.9). Catalysed by glucose-6-phosphate isomerase: GPI.
- D-Glucose 6-phosphate <=> 1D-myo-Inositol 3-phosphate (R07324, EC 5.5.1.4). Catalysed by myo-inositol-1-phosphate synthase: ISYNA1 (123638717).
- 1D-myo-Inositol 3-phosphate <=> myo-Inositol. 1D-myo-Inositol 3-phosphate + H2O <=> myo-Inositol + Orthophosphate (R01187, EC 3.1.3.25). Catalysed by myo-inositol-1(or 4)-monophosphatase: IMPA2 (123621828), 123645179, 123645180.
- Starch <=> D-Glucose 1-phosphate. Starch + Orthophosphate <=> Amylose + D-Glucose 1-phosphate (R02111, EC 2.4.1.1). Catalysed by glycogen phosphorylase: PYGB (123622455), PYGM (123641409), PYGL (123649327); glycogen debranching enzyme: AGL (123635361).
- Starch <=> Maltose + Dextrin. Starch <=> Dextrin + Maltose (R02112, EC 3.2.1.1). Catalysed by alpha-amylase: AMY2B (123634963).
- Maltodextrin <=> Maltose. Maltodextrin + H2O <=> Maltose (R11262, EC 3.2.1.1). Catalysed by alpha-amylase: AMY2B.
- alpha,alpha-Trehalose <=> D-Glucose. alpha,alpha-Trehalose + H2O <=> 2 D-Glucose (R00010, EC 3.2.1.28). Catalysed by alpha,alpha-trehalase: 123641508.
- Succinate <=> Succinyl-CoA. GTP + Succinate + CoA <=> GDP + Orthophosphate + Succinyl-CoA (R00432, EC 6.2.1.4). Catalysed by succinyl-CoA synthetase alpha subunit: SUCLG1 (123637111); succinyl-CoA synthetase beta subunit: SUCLG2 (123623606), SUCLA2 (123649333).
- Succinate <=> Succinyl-CoA. ITP + Succinate + CoA <=> IDP + Orthophosphate + Succinyl-CoA (R00727, EC 6.2.1.4). Catalysed by succinyl-CoA synthetase alpha subunit: SUCLG1; succinyl-CoA synthetase beta subunit: SUCLG2, SUCLA2.
- Succinate <=> Fumarate. Quinone + Succinate <=> Hydroquinone + Fumarate (R02164, EC 1.3.5.1). Catalysed by succinate dehydrogenase (ubiquinone) flavoprotein subunit: SDHA (123648345); succinate dehydrogenase (ubiquinone) iron-sulfur subunit: SDHB (123635928); succinate dehydrogenase (ubiquinone) cytochrome b560 subunit: SDHC (123635226); succinate dehydrogenase (ubiquinone) membrane anchor subunit: SDHD (123641691).
- L-Threonine <=> 2-Oxobutanoate. L-Threonine <=> 2-Oxobutanoate + Ammonia (R00996, EC 4.3.1.19). Catalysed by L-serine/L-threonine ammonia-lyase: SDSL, SDS.
- Fe-coproporphyrin III <=> Coproporphyrin III. Fe-coproporphyrin III + 2 H+ <=> Coproporphyrin III + Fe2+ (R11329, EC 4.99.1.9). Catalysed by protoporphyrin/coproporphyrin ferrochelatase: FECH.
- Aminofructose 6-phosphate <=> Iminoerythrose 4-phosphate. Aminofructose 6-phosphate + D-Ribose 5-phosphate <=> Iminoerythrose 4-phosphate + Sedoheptulose 7-phosphate (R06590, EC 2.2.1.1). Catalysed by transketolase: TKT, TKTL1.
- Cadaverine <=> 5-Aminopentanal. Cadaverine + H2O + Oxygen <=> 5-Aminopentanal + Ammonia + Hydrogen peroxide (R06740, EC 1.4.3.21). Catalysed by primary-amine oxidase: AOC2, AOC3, 123620983.
- AMP <=> ADP. ADP + H2O <=> AMP + Orthophosphate (R00122, EC 3.6.1.5). Catalysed by apyrase: ENTPD3, ENTPD8, ENTPD1.
- AMP <=> ADP. ATP + AMP <=> 2 ADP (R00127, EC 2.7.4.3). Catalysed by adenylate kinase: 123635122, AK5 (123635497), AK4 (123635557), AK2 (123635814), 123636091, AK7 (123644852), AK1 (123646426), AK8 (123646563); adenylate kinase: AK6 (123648332); adenylate/nucleoside-diphosphate kinase: AK9.
- AMP <=> IMP. AMP + H2O <=> IMP + Ammonia (R00181, EC 3.5.4.6). Catalysed by AMP deaminase: AMPD2 (123635004), AMPD1 (123635078), AMPD3 (123642433).
- IMP <=> 1-(5'-Phosphoribosyl)-5-formamido-4-imidazolecarboxamide. IMP + H2O <=> 1-(5'-Phosphoribosyl)-5-formamido-4-imidazolecarboxamide (R01127, EC 3.5.4.10). Catalysed by phosphoribosylaminoimidazolecarboxamide formyltransferase / IMP cyclohydrolase: ATIC (123644040).
- IMP <=> Xanthosine 5'-phosphate. IMP + NAD+ + H2O <=> Xanthosine 5'-phosphate + NADH + H+ (R01130, EC 1.1.1.205). Catalysed by IMP dehydrogenase: IMPDH2 (123623296), IMPDH1 (123647016).
- Xanthosine 5'-phosphate <=> Xanthine. Xanthosine 5'-phosphate + Diphosphate <=> Xanthine + 5-Phospho-alpha-D-ribose 1-diphosphate (R02142, EC 2.4.2.8). Catalysed by hypoxanthine phosphoribosyltransferase: HPRT1 (123628837).
- Xanthosine 5'-phosphate <=> Xanthosine. Xanthosine 5'-phosphate + H2O <=> Xanthosine + Orthophosphate (R02719, EC 3.1.3.5). Catalysed by 5'-nucleotidase: NT5M (123621083), NT5C1A (123635713), NT5C1B (123636616), NT5DC4 (123637456), NT5C2 (123650068), NT5C (123650779); 5'-nucleotidase: NT5E (123633040).
- Xanthosine <=> Xanthine. Xanthosine + Orthophosphate <=> Xanthine + alpha-D-Ribose 1-phosphate (R02297, EC 2.4.2.1). Catalysed by purine-nucleoside phosphorylase: PNP (123621493).
- AMP <=> ADP. Nucleoside triphosphate + AMP <=> NDP + ADP (R00333, EC 2.7.4.10). Catalysed by nucleoside-triphosphate--adenylate kinase: AK3 (123646672).
- L-Asparagine <=> L-Aspartate. L-Asparagine + H2O <=> L-Aspartate + Ammonia (R00485, EC 3.5.1.1). Catalysed by L-asparaginase / beta-aspartyl-peptidase: ASRGL1 (123641314).
- Sulfate <=> Adenylyl sulfate. ATP + Sulfate <=> Diphosphate + Adenylyl sulfate (R00529, EC 2.7.7.4). Catalysed by 3'-phosphoadenosine 5'-phosphosulfate synthase: PAPSS1 (123627731), PAPSS2 (123650412).
- L-Asparagine <=> L-Aspartate. ATP + L-Aspartate + L-Glutamine + H2O <=> AMP + Diphosphate + L-Asparagine + L-Glutamate (R00578, EC 6.3.5.4). Catalysed by asparagine synthase (glutamine-hydrolysing): ASNS (123647622).
- N-Acetylornithine <=> L-Ornithine. N-Acetylornithine + H2O <=> Acetate + L-Ornithine (R00669, EC 3.5.1.14). Catalysed by aminoacylase: 123623208.
- (S)-Lactate <=> Pyruvate. (S)-Lactate + NAD+ <=> Pyruvate + NADH + H+ (R00703, EC 1.1.1.27). Catalysed by L-lactate dehydrogenase: LDHAL6B (123633405), 123634679, 123639863, LDHB (123639940), 123642083, LDHA (123642507), LDHC (123642508).
- Ethanol <=> Acetaldehyde. Ethanol + NADP+ <=> Acetaldehyde + NADPH + H+ (R00746, EC 1.1.1.2). Catalysed by alcohol dehydrogenase (NADP+): AKR1A1 (123634201).
- Ethanol <=> Acetaldehyde. Ethanol + NAD+ <=> Acetaldehyde + NADH + H+ (R00754, EC 1.1.1.1). Catalysed by S-(hydroxymethyl)glutathione dehydrogenase / alcohol dehydrogenase: ADH5 (123627341); alcohol dehydrogenase 1/7: 123627348, 123627349, 123627350, 123627351, 123627353, ADH7 (123627354).
- 5-Phosphoribosylamine <=> 5-Phospho-alpha-D-ribose 1-diphosphate. 5-Phosphoribosylamine + Diphosphate + L-Glutamate <=> L-Glutamine + 5-Phospho-alpha-D-ribose 1-diphosphate + H2O (R01072, EC 2.4.2.14). Catalysed by amidophosphoribosyltransferase: PPAT (123624097).
- L-Leucine <=> 4-Methyl-2-oxopentanoate. L-Leucine + 2-Oxoglutarate <=> 4-Methyl-2-oxopentanoate + L-Glutamate (R01090, EC 2.6.1.42). Catalysed by branched-chain amino acid aminotransferase: BCAT2, BCAT1.
- Butanoyl-CoA <=> Crotonoyl-CoA. Butanoyl-CoA + FAD <=> FADH2 + Crotonoyl-CoA (R01175, EC 1.3.3.6, 1.3.8.1, 1.3.8.7). Catalysed by acyl-CoA oxidase: ACOX3, ACOX1; butyryl-CoA dehydrogenase: ACADS (123625919); acyl-CoA dehydrogenase: ACADM (123635505); short-chain 2-methylacyl-CoA dehydrogenase: ACADSB (123649947).
- alpha-D-Glucose <=> beta-D-Glucose (R01602, EC 5.1.3.3). Catalysed by aldose 1-epimerase: GALM (123636816).
- beta-D-Glucose <=> beta-D-Glucose 6-phosphate. ATP + beta-D-Glucose <=> ADP + beta-D-Glucose 6-phosphate (R01600, EC 2.7.1.1, 2.7.1.2). Catalysed by hexokinase: HK3, HK2, HKDC1, HK1; glucokinase: GCK.
- beta-D-Glucose <=> beta-D-Glucose 6-phosphate. beta-D-Glucose + ADP <=> beta-D-Glucose 6-phosphate + AMP (R09086, EC 2.7.1.147). Catalysed by ADP-dependent glucokinase: ADPGK (123624007).
- alpha-D-Glucose <=> alpha-D-Glucose 6-phosphate. ATP + alpha-D-Glucose <=> ADP + alpha-D-Glucose 6-phosphate (R01786, EC 2.7.1.1, 2.7.1.2). Catalysed by hexokinase: HK3, HK2, HKDC1, HK1; glucokinase: GCK.
- (S)-3-Hydroxybutanoyl-CoA <=> Acetoacetyl-CoA. (S)-3-Hydroxybutanoyl-CoA + NAD+ <=> Acetoacetyl-CoA + NADH + H+ (R01975, EC 1.1.1.35). Catalysed by 3-hydroxyacyl-CoA dehydrogenase: HADH (123627735); enoyl-CoA hydratase / 3-hydroxyacyl-CoA dehydrogenase / 3,2-trans-enoyl-CoA isomerase: EHHADH (123630345).
- 2-Hexaprenyl-3-methyl-5-hydroxy-6-methoxy-1,4-benzoquinone <=> Ubiquinone-6. 2-Hexaprenyl-3-methyl-5-hydroxy-6-methoxy-1,4-benzoquinone + S-Adenosyl-L-methionine <=> Ubiquinone-6 + S-Adenosyl-L-homocysteine (R02175, EC 2.1.1.64). Catalysed by polyprenyldihydroxybenzoate methyltransferase / 3-demethylubiquinol 3-O-methyltransferase: COQ3.
- Bilirubin <=> Bilirubin beta-diglucuronide. 2 UDP-glucuronate + Bilirubin <=> 2 UDP + Bilirubin beta-diglucuronide (R02389, EC 2.4.1.17). Catalysed by glucuronosyltransferase: 123624858, UGT2A3 (123624859), 123624861, 123624862, 123624863, 123624867, 123624868, 123643446, 123643760, 123643798, 123643799, 123643801, 123643802, 123643803, 123643804, 123643805.
- Bilirubin beta-diglucuronide <=> D-Urobilinogen. Bilirubin beta-diglucuronide + 2 H2O + 3 Reduced acceptor <=> D-Urobilinogen + 2 D-Glucuronate + 3 Acceptor (R04979, EC 3.2.1.31). Catalysed by beta-glucuronidase: GUSB (123632661).
- Bilirubin <=> Biliverdin. Bilirubin + NAD+ <=> Biliverdin + NADH + H+ (R02391, EC 1.3.1.24). Catalysed by biliverdin reductase: BLVRA (123646929); biliverdin reductase / flavin reductase: BLVRB (123624314).
- Bilirubin <=> Biliverdin. Bilirubin + NADP+ <=> Biliverdin + NADPH + H+ (R02393, EC 1.3.1.24). Catalysed by biliverdin reductase: BLVRA; biliverdin reductase / flavin reductase: BLVRB.
- Prunasin <=> Mandelonitrile. Prunasin + H2O <=> Mandelonitrile + D-Glucose (R02558, EC 3.2.1.21). Catalysed by beta-glucosidase: 123636509.
- Long-chain acyl-CoA <=> Long-chain fatty acid. Long-chain acyl-CoA + H2O <=> Long-chain fatty acid + CoA (R09450, EC 3.1.2.2). Catalysed by acyl-coenzyme A thioesterase 1/2/4: 123647020, 123647034; acyl-coenzyme A thioesterase THEM4: THEM4 (123635133); acyl-coenzyme A thioesterase 7: ACOT7 (123634551); acyl-coenzyme A thioesterase THEM5: THEM5 (123635132).
- Long-chain acyl-CoA <=> Long-chain alcohol. Long-chain acyl-CoA + 2 NADPH + 2 H+ <=> Long-chain alcohol + 2 NADP+ + CoA (R10104, EC 1.2.1.84). Catalysed by alcohol-forming fatty acyl-CoA reductase: FAR2 (123639890), FAR1 (123642464).
- Prunasin <=> Amygdalin. Prunasin + D-Glucose <=> Amygdalin + H2O (R02985, EC 3.2.1.21). Catalysed by beta-glucosidase: 123636509.
- (S)-3-Hydroxybutanoyl-CoA <=> Crotonoyl-CoA. (S)-3-Hydroxybutanoyl-CoA <=> Crotonoyl-CoA + H2O (R03026, EC 4.2.1.17). Catalysed by enoyl-CoA hydratase: ECHS1 (123650193); enoyl-CoA hydratase / 3-hydroxyacyl-CoA dehydrogenase / 3,2-trans-enoyl-CoA isomerase: EHHADH; enoyl-CoA hydratase / long-chain 3-hydroxyacyl-CoA dehydrogenase: HADHA (123636688).
- (S)-2-Methylbutanoyl-CoA <=> 2-Methylbut-2-enoyl-CoA. (S)-2-Methylbutanoyl-CoA + Acceptor <=> 2-Methylbut-2-enoyl-CoA + Reduced acceptor (R03172, EC 1.3.8.1, 1.3.8.5, 1.3.8.7). Catalysed by butyryl-CoA dehydrogenase: ACADS; acyl-CoA dehydrogenase: ACADM; short-chain 2-methylacyl-CoA dehydrogenase: ACADSB.
- Links (S)-2-Methylbutanoyl-CoA and CoA. (S)-2-Methylbutanoyl-CoA + Enzyme N6-(dihydrolipoyl)lysine <=> CoA + [Dihydrolipoyllysine-residue (2-methylpropanoyl)transferase] S-(2-methylbutanoyl)dihydrolipoyllysine (R03174, EC 2.3.1.168). Catalysed by 2-oxoisovalerate dehydrogenase E2 component (dihydrolipoyl transacylase): DBT (123635351).
- Lathosterol <=> 5alpha-Cholest-8-en-3beta-ol (R03353, EC 5.3.3.5). Catalysed by cholestenol Delta-isomerase: EBP.
- Calcidiol <=> Vitamin D3. Calcidiol + [Oxidized NADPH---hemoprotein reductase] + H2O <=> Vitamin D3 + [Reduced NADPH---hemoprotein reductase] + Oxygen (R03611, EC 1.14.14.24). Catalysed by vitamin D 25-hydroxylase: 123642477.
- 5-Phosphoribosylamine <=> 5'-Phosphoribosylglycinamide. ATP + 5-Phosphoribosylamine + Glycine <=> ADP + Orthophosphate + 5'-Phosphoribosylglycinamide (R04144, EC 6.3.4.13). Catalysed by phosphoribosylamine--glycine ligase / phosphoribosylglycinamide formyltransferase / phosphoribosylformylglycinamidine cyclo-ligase: GART (123630702).
- 5'-Phosphoribosylglycinamide <=> 5'-Phosphoribosyl-N-formylglycinamide. 10-Formyltetrahydrofolate + 5'-Phosphoribosylglycinamide <=> Tetrahydrofolate + 5'-Phosphoribosyl-N-formylglycinamide (R04325, EC 2.1.2.2). Catalysed by phosphoribosylamine--glycine ligase / phosphoribosylglycinamide formyltransferase / phosphoribosylformylglycinamidine cyclo-ligase: GART.
- 5'-Phosphoribosyl-N-formylglycinamide <=> 2-(Formamido)-N1-(5'-phosphoribosyl)acetamidine. ATP + 5'-Phosphoribosyl-N-formylglycinamide + L-Glutamine + H2O <=> ADP + Orthophosphate + 2-(Formamido)-N1-(5'-phosphoribosyl)acetamidine + L-Glutamate (R04463, EC 6.3.5.3). Catalysed by phosphoribosylformylglycinamidine synthase: PFAS (123650928).
- 2-(Formamido)-N1-(5'-phosphoribosyl)acetamidine <=> Aminoimidazole ribotide. ATP + 2-(Formamido)-N1-(5'-phosphoribosyl)acetamidine <=> ADP + Orthophosphate + Aminoimidazole ribotide (R04208, EC 6.3.3.1). Catalysed by phosphoribosylamine--glycine ligase / phosphoribosylglycinamide formyltransferase / phosphoribosylformylglycinamidine cyclo-ligase: GART.
- 1-(5-Phospho-D-ribosyl)-5-amino-4-imidazolecarboxylate <=> Aminoimidazole ribotide. 1-(5-Phospho-D-ribosyl)-5-amino-4-imidazolecarboxylate <=> Aminoimidazole ribotide + CO2 (R04209, EC 4.1.1.21). Catalysed by phosphoribosylaminoimidazole carboxylase / phosphoribosylaminoimidazole-succinocarboxamide synthase: PAICS (123624098), 123637056.
- 1-(5-Phospho-D-ribosyl)-5-amino-4-imidazolecarboxylate <=> 1-(5'-Phosphoribosyl)-5-amino-4-(N-succinocarboxamide)-imidazole. ATP + 1-(5-Phospho-D-ribosyl)-5-amino-4-imidazolecarboxylate + L-Aspartate <=> ADP + Orthophosphate + 1-(5'-Phosphoribosyl)-5-amino-4-(N-succinocarboxamide)-imidazole (R04591, EC 6.3.2.6). Catalysed by phosphoribosylaminoimidazole carboxylase / phosphoribosylaminoimidazole-succinocarboxamide synthase: PAICS, 123637056.
- 1-(5'-Phosphoribosyl)-5-amino-4-(N-succinocarboxamide)-imidazole <=> 1-(5'-Phosphoribosyl)-5-amino-4-imidazolecarboxamide. 1-(5'-Phosphoribosyl)-5-amino-4-(N-succinocarboxamide)-imidazole <=> Fumarate + 1-(5'-Phosphoribosyl)-5-amino-4-imidazolecarboxamide (R04559, EC 4.3.2.2). Catalysed by adenylosuccinate lyase: ADSL (123640327).
- 1-(5'-Phosphoribosyl)-5-amino-4-imidazolecarboxamide <=> 1-(5'-Phosphoribosyl)-5-formamido-4-imidazolecarboxamide. 10-Formyltetrahydrofolate + 1-(5'-Phosphoribosyl)-5-amino-4-imidazolecarboxamide <=> Tetrahydrofolate + 1-(5'-Phosphoribosyl)-5-formamido-4-imidazolecarboxamide (R04560, EC 2.1.2.3). Catalysed by phosphoribosylaminoimidazolecarboxamide formyltransferase / IMP cyclohydrolase: ATIC.
- (2S,3S)-3-Hydroxy-2-methylbutanoyl-CoA <=> 2-Methylacetoacetyl-CoA. (2S,3S)-3-Hydroxy-2-methylbutanoyl-CoA + NAD+ <=> 2-Methylacetoacetyl-CoA + NADH + H+ (R04203, EC 1.1.1.178, 1.1.1.35). Catalysed by 3-hydroxyacyl-CoA dehydrogenase: HADH; enoyl-CoA hydratase / 3-hydroxyacyl-CoA dehydrogenase / 3,2-trans-enoyl-CoA isomerase: EHHADH; 3-hydroxyacyl-CoA dehydrogenase / 3-hydroxy-2-methylbutyryl-CoA dehydrogenase: HSD17B10 (123628032), 123635438.
- (2S,3S)-3-Hydroxy-2-methylbutanoyl-CoA <=> 2-Methylbut-2-enoyl-CoA. (2S,3S)-3-Hydroxy-2-methylbutanoyl-CoA <=> 2-Methylbut-2-enoyl-CoA + H2O (R04204, EC 4.2.1.17). Catalysed by enoyl-CoA hydratase: ECHS1; enoyl-CoA hydratase / 3-hydroxyacyl-CoA dehydrogenase / 3,2-trans-enoyl-CoA isomerase: EHHADH; enoyl-CoA hydratase / long-chain 3-hydroxyacyl-CoA dehydrogenase: HADHA.
- Lathosterol <=> 7-Dehydrocholesterol. Lathosterol + 2 Ferrocytochrome b5 + Oxygen + 2 H+ <=> 7-Dehydrocholesterol + 2 Ferricytochrome b5 + 2 H2O (R07215, EC 1.14.19.20). Catalysed by Delta7-sterol 5-desaturase: SC5D.
- 1,7-Dimethylxanthine <=> Caffeine. Caffeine + NADPH + Oxygen + H+ <=> 1,7-Dimethylxanthine + NADP+ + Formaldehyde + H2O (R07939, EC 1.14.14.1). Catalysed by cytochrome P450 family 1 subfamily A2: 123624379.
- 1,7-Dimethylxanthine <=> 5-Acetylamino-6-formylamino-3-methyluracil (R07940, EC 2.3.1.5). Catalysed by arylamine N-acetyltransferase: 123626451, 123626489.
- 1,7-Dimethylxanthine <=> 1,7-Dimethyluric acid. 1,7-Dimethylxanthine + Oxygen + H2O <=> 1,7-Dimethyluric acid + Hydrogen peroxide (R07977, EC 1.17.3.2). Catalysed by xanthine dehydrogenase/oxidase: XDH (123636770).
- alpha-D-Glucose <=> alpha-D-Glucose 6-phosphate. alpha-D-Glucose + ADP <=> alpha-D-Glucose 6-phosphate + AMP (R09085, EC 2.7.1.147). Catalysed by ADP-dependent glucokinase: ADPGK.
- Very-long-chain (3R)-3-hydroxyacyl-CoA <=> Very-long-chain 3-oxoacyl-CoA. Very-long-chain (3R)-3-hydroxyacyl-CoA + NADP+ <=> Very-long-chain 3-oxoacyl-CoA + NADPH + H+ (R10826, EC 1.1.1.330). Catalysed by 17beta-estradiol 17-dehydrogenase / very-long-chain 3-oxoacyl-CoA reductase: HSD17B12 (123642612).
- Very-long-chain (3R)-3-hydroxyacyl-CoA <=> Very-long-chain trans-2,3-dehydroacyl-CoA. Very-long-chain (3R)-3-hydroxyacyl-CoA <=> Very-long-chain trans-2,3-dehydroacyl-CoA + H2O (R10827, EC 4.2.1.134). Catalysed by very-long-chain (3R)-3-hydroxyacyl-CoA dehydratase: HACD1 (123625679), HACD2 (123630470), HACD3 (123631477), HACD4 (123646237).
- Very-long-chain trans-2,3-dehydroacyl-CoA <=> Very-long-chain acyl-CoA. Very-long-chain acyl-CoA + NADP+ <=> Very-long-chain trans-2,3-dehydroacyl-CoA + NADPH + H+ (R10828, EC 1.3.1.93). Catalysed by very-long-chain enoyl-CoA reductase: TECR (123637858), 123638708.
- UDP-glucose <=> D-Glucose 1-phosphate. UDP-glucose + H2O <=> UMP + D-Glucose 1-phosphate (R00287, EC 3.6.1.9). Catalysed by ectonucleotide pyrophosphatase/phosphodiesterase family member 1/3: ENPP3 (123633266), ENPP1 (123633270).
- UDP-glucose <=> D-Glucose 1-phosphate. UTP + D-Glucose 1-phosphate <=> Diphosphate + UDP-glucose (R00289, EC 2.7.7.9). Catalysed by UTP--glucose-1-phosphate uridylyltransferase: UGP2 (123636966).
- UDP-glucose <=> Amylose. UDP-glucose + Amylose <=> UDP + Amylose (R00292, EC 2.4.1.11). Catalysed by glycogen synthase: GYS1 (123623844), GYS2 (123639941); glycogenin: GYG2 (123628065), GYG1 (123630153).
- D-Fructose <=> D-Fructose 6-phosphate. ATP + D-Fructose <=> ADP + D-Fructose 6-phosphate (R00760, EC 2.7.1.1). Catalysed by hexokinase: HK3, HK2, HKDC1, HK1.
- Sucrose <=> D-Fructose. Sucrose + H2O <=> D-Fructose + D-Glucose (R00801, EC 3.2.1.10, 3.2.1.20, 3.2.1.48). Catalysed by sucrase-isomaltase: SI (123641648); maltase-glucoamylase: MGAM (123646922), MGAM2 (123646923); lysosomal alpha-glucosidase: GAA (123650743); neutral alpha-glucosidase C: GANC (123630161).
- (S)-3-Methyl-2-oxopentanoic acid + Enzyme N6-(lipoyl)lysine <=> [Dihydrolipoyllysine-residue (2-methylpropanoyl)transferase] S-(2-methylbutanoyl)dihydrolipoyllysine + CO2 (R04225, EC 1.2.4.4). Catalysed by 2-oxoisovalerate dehydrogenase E1 component subunit alpha: BCKDHA (123624071); 2-oxoisovalerate dehydrogenase E1 component subunit beta: BCKDHB (123633025).
- Episterol + 2 Ferrocytochrome b5 + Oxygen + 2 H+ <=> 5,7,24(28)-Ergostatrienol + 2 Ferricytochrome b5 + 2 H2O (R07505). Catalysed by Delta7-sterol 5-desaturase: SC5D.
- Enzyme N6-(dihydrolipoyl)lysine + NAD+ <=> Enzyme N6-(lipoyl)lysine + NADH + H+ (R07618, EC 1.8.1.4). Catalysed by dihydrolipoyl dehydrogenase: DLD.

[Other genes on the map]
- PDHX (123642587): dihydrolipoamide dehydrogenase-binding protein of pyruvate dehydrogenase complex [K13997]
- BPNT2 (123644597): Golgi-resident adenosine 3',5'-bisphosphate 3'-phosphatase [K15759; EC 3.1.3.7]

[Modules complete in this genome]
- C10-C20 isoprenoid biosynthesis, non-plant eukaryotes (M00367)
- C5 isoprenoid biosynthesis, mevalonate pathway (M00095)
- Heme biosynthesis, animals and fungi, glycine => heme (M00868)
